# Carbon fixation pathways in prokaryotes - Marinobacter nauticus VT8
KEGG pathway maq00720
Organism: Marinobacter nauticus VT8 (Prokaryotes > Bacteria > other Gammaproteobacteria > Marinobacter)
Derived from the reference map by orthology, which does not show that the pathway is active here.
Class: Metabolism > Energy metabolism

Phosphate acetyltransferase-acetate kinase pathway, acetyl-CoA => acetate (module M00579, complete in this genome):
1. Acetyl-CoA <=> Acetyl phosphate. Acetyl-CoA + Orthophosphate <=> CoA + Acetyl phosphate (R00230, EC 2.3.1.8). Catalysed by phosphate acetyltransferase: Maqu_1132.
2. Acetyl phosphate <=> Acetate. ATP + Acetate <=> ADP + Acetyl phosphate (R00315, EC 2.7.2.1). Catalysed by acetate kinase: Maqu_1133.

Reductive citrate cycle (Arnon-Buchanan cycle) (module M00173, partly present):
1. Acetyl-CoA => Pyruvate. Reaction R01196 or R10866. No gene is listed for this step.
2. Pyruvate => Phosphoenolpyruvate. ATP + Pyruvate + H2O <=> AMP + Phosphoenolpyruvate + Orthophosphate (R00199, EC 2.7.9.2). Catalysed by pyruvate, water dikinase: Maqu_0301, Maqu_1883.
3. Phosphoenolpyruvate => Oxaloacetate. Orthophosphate + Oxaloacetate <=> H2O + Phosphoenolpyruvate + CO2 (R00345, EC 4.1.1.31). Catalysed by phosphoenolpyruvate carboxylase: Maqu_2234.
4. Oxaloacetate => (S)-Malate. Reaction R00342. No gene is listed for this step.
5. (S)-Malate <=> Fumarate. (S)-Malate <=> Fumarate + H2O (R01082, EC 4.2.1.2). Catalysed by fumarate hydratase, class I: Maqu_2035; fumarate hydratase, class II: Maqu_3405.
6. Fumarate <=> Succinate. Quinone + Succinate <=> Hydroquinone + Fumarate (R02164, EC 1.3.5.1). Catalysed by succinate dehydrogenase flavoprotein subunit: Maqu_1152; succinate dehydrogenase iron-sulfur subunit: Maqu_1153; succinate dehydrogenase cytochrome b subunit: Maqu_1150; succinate dehydrogenase membrane anchor subunit: Maqu_1151.
7. Succinate => Succinyl-CoA. ATP + Succinate + CoA <=> ADP + Orthophosphate + Succinyl-CoA (R00405, EC 6.2.1.5). Catalysed by succinyl-CoA synthetase alpha subunit: Maqu_1158; succinyl-CoA synthetase beta subunit: Maqu_1157.
8. Succinyl-CoA => 2-Oxoglutarate. Reaction R01197. No gene is listed for this step.
9. 2-Oxoglutarate => Isocitrate. Isocitrate + NADP+ <=> 2-Oxoglutarate + CO2 + NADPH + H+ (R00267, EC 1.1.1.42). Catalysed by isocitrate dehydrogenase: Maqu_0090.
10. Isocitrate => cis-Aconitate. Isocitrate <=> cis-Aconitate + H2O (R01900, EC 4.2.1.3). Catalysed by aconitate hydratase: Maqu_3674; aconitate hydratase 2 / 2-methylisocitrate dehydratase: Maqu_1859.
11. cis-Aconitate => Citrate. Citrate <=> cis-Aconitate + H2O (R01325, EC 4.2.1.3). Catalysed by aconitate hydratase: Maqu_3674; aconitate hydratase 2 / 2-methylisocitrate dehydratase: Maqu_1859.
12. Citrate => (3S)-Citryl-CoA. Reaction R01322. No gene is listed for this step.
13. (3S)-Citryl-CoA => Oxaloacetate + Acetyl-CoA. Reaction R00354. No gene is listed for this step.

Further reactions:
- Acetyl-CoA => Malonyl-CoA. ATP + Acetyl-CoA + HCO3- <=> ADP + Orthophosphate + Malonyl-CoA (R00742, EC 6.4.1.2). Catalysed by acetyl-CoA carboxylase, biotin carboxylase subunit: Maqu_3445; acetyl-CoA carboxylase carboxyl transferase subunit alpha: Maqu_0917; acetyl-CoA carboxylase carboxyl transferase subunit beta: Maqu_1556; acetyl-CoA carboxylase biotin carboxyl carrier protein: Maqu_3444.
- Acetoacetyl-CoA => Acetyl-CoA. 2 Acetyl-CoA <=> CoA + Acetoacetyl-CoA (R00238, EC 2.3.1.9). Catalysed by acetyl-CoA C-acetyltransferase: Maqu_2016, Maqu_2117, Maqu_2489, Maqu_2696, Maqu_3162.
- 10-Formyltetrahydrofolate => 5,10-Methenyltetrahydrofolate. 5,10-Methenyltetrahydrofolate + H2O <=> 10-Formyltetrahydrofolate + H+ (R01655, EC 3.5.4.9). Catalysed by methylenetetrahydrofolate dehydrogenase (NADP+) / methenyltetrahydrofolate cyclohydrolase: Maqu_1842.
- 5,10-Methenyltetrahydrofolate => 5,10-Methylenetetrahydrofolate. 5,10-Methylenetetrahydrofolate + NADP+ <=> 5,10-Methenyltetrahydrofolate + NADPH (R01220, EC 1.5.1.5). Catalysed by methylenetetrahydrofolate dehydrogenase (NADP+) / methenyltetrahydrofolate cyclohydrolase: Maqu_1842.
- 5,10-Methylenetetrahydrofolate => 5-Methyltetrahydrofolate. 5-Methyltetrahydrofolate + NAD+ <=> 5,10-Methylenetetrahydrofolate + NADH + H+ (R07168, EC 1.5.1.54). Catalysed by methylenetetrahydrofolate reductase (NADH): Maqu_3044.
- Acetate => Acetyl-CoA. ATP + Acetate + CoA <=> AMP + Diphosphate + Acetyl-CoA (R00235, EC 6.2.1.1). Catalysed by acetyl-CoA synthetase: Maqu_2219.

Modules complete in this genome:
- Phosphate acetyltransferase-acetate kinase pathway, acetyl-CoA => acetate (M00579)
